# Biosynthesis of secondary metabolites - Sulfurimonas xiamenensis (part 1 of 2)
KEGG pathway suln01110
Organism: Sulfurimonas xiamenensis (Prokaryotes > Bacteria > Campylobacterota > Sulfurimonas)
Genes are placed on KEGG's reference pathway by orthology. The organism may not use every step.
Only part of this genome's gene assignments is listed here.
Class: Pathway map

Valine/isoleucine biosynthesis, pyruvate => valine / 2-oxobutanoate => isoleucine (module M00019, complete in this genome):
(1) Pyruvate <=> (S)-2-Acetolactate. (S)-2-Acetolactate + CO2 <=> 2 Pyruvate (R00226, EC 2.2.1.6). Catalysed by acetolactate synthase I/II/III large subunit: FJR47_04755; acetolactate synthase I/III small subunit: ilvN (FJR47_04760).
(2) (S)-2-Acetolactate <=> 3-Hydroxy-3-methyl-2-oxobutanoic acid (R05071, EC 1.1.1.86). Catalysed by ketol-acid reductoisomerase: ilvC (FJR47_02265).
(3) 3-Hydroxy-3-methyl-2-oxobutanoic acid <=> (R)-2,3-Dihydroxy-3-methylbutanoate. (R)-2,3-Dihydroxy-3-methylbutanoate + NADP+ <=> 3-Hydroxy-3-methyl-2-oxobutanoic acid + NADPH + H+ (R04440, EC 1.1.1.86). Catalysed by ketol-acid reductoisomerase: ilvC.
* Alternative to steps 2-3: (S)-2-Acetolactate => (R)-2,3-Dihydroxy-3-methylbutanoate. (R)-2,3-Dihydroxy-3-methylbutanoate + NADP+ <=> (S)-2-Acetolactate + NADPH + H+ (R04439, EC 1.1.1.86). Catalysed by ketol-acid reductoisomerase: ilvC.
(4) (R)-2,3-Dihydroxy-3-methylbutanoate <=> 3-Methyl-2-oxobutanoic acid. (R)-2,3-Dihydroxy-3-methylbutanoate <=> 3-Methyl-2-oxobutanoic acid + H2O (R04441, EC 4.2.1.9). Catalysed by dihydroxy-acid dehydratase: ilvD (FJR47_09025).
(5) 3-Methyl-2-oxobutanoic acid <=> L-Valine. L-Valine + 2-Oxoglutarate <=> 3-Methyl-2-oxobutanoic acid + L-Glutamate (R01214, EC 2.6.1.42). Catalysed by branched-chain amino acid aminotransferase: FJR47_08640.
(6) New starting compound: 2-Oxobutanoate <=> (S)-2-Aceto-2-hydroxybutanoate. Pyruvate + 2-Oxobutanoate <=> (S)-2-Aceto-2-hydroxybutanoate + CO2 (R08648, EC 2.2.1.6). Catalysed by acetolactate synthase I/II/III large subunit: FJR47_04755; acetolactate synthase I/III small subunit: ilvN.
(7) (S)-2-Aceto-2-hydroxybutanoate <=> (R)-3-Hydroxy-3-methyl-2-oxopentanoate (R05069, EC 1.1.1.86). Catalysed by ketol-acid reductoisomerase: ilvC.
(8) (R)-3-Hydroxy-3-methyl-2-oxopentanoate <=> (R)-2,3-Dihydroxy-3-methylpentanoate. (R)-2,3-Dihydroxy-3-methylpentanoate + NADP+ <=> (R)-3-Hydroxy-3-methyl-2-oxopentanoate + NADPH + H+ (R05068, EC 1.1.1.86). Catalysed by ketol-acid reductoisomerase: ilvC.
(9) (R)-2,3-Dihydroxy-3-methylpentanoate <=> (S)-3-Methyl-2-oxopentanoic acid. (R)-2,3-Dihydroxy-3-methylpentanoate <=> (S)-3-Methyl-2-oxopentanoic acid + H2O (R05070, EC 4.2.1.9). Catalysed by dihydroxy-acid dehydratase: ilvD.
(10) (S)-3-Methyl-2-oxopentanoic acid <=> L-Isoleucine. L-Isoleucine + 2-Oxoglutarate <=> (S)-3-Methyl-2-oxopentanoic acid + L-Glutamate (R02199, EC 2.6.1.42). Catalysed by branched-chain amino acid aminotransferase: FJR47_08640.

Histidine biosynthesis, PRPP => histidine (module M00026, complete in this genome):
(1) 5-Phospho-alpha-D-ribose 1-diphosphate <=> 1-(5-Phospho-D-ribosyl)-ATP. 1-(5-Phospho-D-ribosyl)-ATP + Diphosphate <=> ATP + 5-Phospho-alpha-D-ribose 1-diphosphate (R01071, EC 2.4.2.17). Catalysed by ATP phosphoribosyltransferase: FJR47_04015.
(2) 1-(5-Phospho-D-ribosyl)-ATP <=> Phosphoribosyl-AMP. 1-(5-Phospho-D-ribosyl)-ATP + H2O <=> Phosphoribosyl-AMP + Diphosphate (R04035, EC 3.6.1.31). Catalysed by phosphoribosyl-AMP cyclohydrolase / phosphoribosyl-ATP pyrophosphohydrolase: FJR47_08630.
(3) Phosphoribosyl-AMP <=> 5-(5-Phospho-D-ribosylaminoformimino)-1-(5-phosphoribosyl)-imidazole-4-carboxamide. Phosphoribosyl-AMP + H2O <=> 5-(5-Phospho-D-ribosylaminoformimino)-1-(5-phosphoribosyl)-imidazole-4-carboxamide (R04037, EC 3.5.4.19). Catalysed by phosphoribosyl-AMP cyclohydrolase / phosphoribosyl-ATP pyrophosphohydrolase: FJR47_08630.
(4) 5-(5-Phospho-D-ribosylaminoformimino)-1-(5-phosphoribosyl)-imidazole-4-carboxamide <=> N-(5'-Phospho-D-1'-ribulosylformimino)-5-amino-1-(5''-phospho-D-ribosyl)-4-imidazolecarboxamide (R04640, EC 5.3.1.16). Catalysed by phosphoribosylformimino-5-aminoimidazole carboxamide ribotide isomerase: hisA (FJR47_07740).
(5) N-(5'-Phospho-D-1'-ribulosylformimino)-5-amino-1-(5''-phospho-D-ribosyl)-4-imidazolecarboxamide <=> D-erythro-1-(Imidazol-4-yl)glycerol 3-phosphate. N-(5'-Phospho-D-1'-ribulosylformimino)-5-amino-1-(5''-phospho-D-ribosyl)-4-imidazolecarboxamide + L-Glutamine <=> D-erythro-1-(Imidazol-4-yl)glycerol 3-phosphate + 1-(5'-Phosphoribosyl)-5-amino-4-imidazolecarboxamide + L-Glutamate (R04558, EC 4.3.2.10). Catalysed by imidazole glycerol-phosphate synthase subunit HisF: hisF (FJR47_09620); imidazole glycerol-phosphate synthase subunit HisH: hisH (FJR47_07745).
(6) D-erythro-1-(Imidazol-4-yl)glycerol 3-phosphate <=> 3-(Imidazol-4-yl)-2-oxopropyl phosphate. D-erythro-1-(Imidazol-4-yl)glycerol 3-phosphate <=> 3-(Imidazol-4-yl)-2-oxopropyl phosphate + H2O (R03457, EC 4.2.1.19). Catalysed by imidazoleglycerol-phosphate dehydratase: hisB (FJR47_05065).
(7) 3-(Imidazol-4-yl)-2-oxopropyl phosphate <=> L-Histidinol phosphate. L-Histidinol phosphate + 2-Oxoglutarate <=> 3-(Imidazol-4-yl)-2-oxopropyl phosphate + L-Glutamate (R03243, EC 2.6.1.9). Catalysed by histidinol-phosphate aminotransferase: FJR47_02005.
(8) L-Histidinol phosphate <=> L-Histidinol. L-Histidinol phosphate + H2O <=> L-Histidinol + Orthophosphate (R03013, EC 3.1.3.15). Catalysed by histidinol-phosphatase (PHP family): FJR47_08600.
(9) L-Histidinol <=> L-Histidinal. L-Histidinol + NAD+ <=> L-Histidinal + NADH + H+ (R03012, EC 1.1.1.23). Catalysed by histidinol dehydrogenase: hisD (FJR47_02115).
(10) L-Histidinal <=> L-Histidine. L-Histidinal + H2O + NAD+ <=> L-Histidine + NADH + H+ (R01163, EC 1.1.1.23). Catalysed by histidinol dehydrogenase: hisD.

Riboflavin biosynthesis, plants and bacteria, GTP => riboflavin/FMN/FAD (module M00125, complete in this genome):
(1) GTP <=> 2,5-Diamino-6-(5-phospho-D-ribosylamino)pyrimidin-4(3H)-one. GTP + 4 H2O <=> Formate + 2,5-Diamino-6-(5-phospho-D-ribosylamino)pyrimidin-4(3H)-one + 2 Orthophosphate (R00425, EC 3.5.4.25). Catalysed by GTP cyclohydrolase II: ribA (FJR47_01575); 3,4-dihydroxy 2-butanone 4-phosphate synthase / GTP cyclohydrolase II: FJR47_04555.
(2) 2,5-Diamino-6-(5-phospho-D-ribosylamino)pyrimidin-4(3H)-one <=> 5-Amino-6-(5'-phosphoribosylamino)uracil. 2,5-Diamino-6-(5-phospho-D-ribosylamino)pyrimidin-4(3H)-one + H2O <=> 5-Amino-6-(5'-phosphoribosylamino)uracil + Ammonia (R03459, EC 3.5.4.26). Catalysed by diaminohydroxyphosphoribosylaminopyrimidine deaminase / 5-amino-6-(5-phosphoribosylamino)uracil reductase: ribD (FJR47_03125).
(3) 5-Amino-6-(5'-phosphoribosylamino)uracil <=> 5-Amino-6-(5'-phospho-D-ribitylamino)uracil. 5-Amino-6-(5'-phospho-D-ribitylamino)uracil + NADP+ <=> 5-Amino-6-(5'-phosphoribosylamino)uracil + NADPH + H+ (R03458, EC 1.1.1.193). Catalysed by diaminohydroxyphosphoribosylaminopyrimidine deaminase / 5-amino-6-(5-phosphoribosylamino)uracil reductase: ribD.
(4) 5-Amino-6-(5'-phospho-D-ribitylamino)uracil <=> 5-Amino-6-(1-D-ribitylamino)uracil. 5-Amino-6-(5'-phospho-D-ribitylamino)uracil + H2O <=> 5-Amino-6-(1-D-ribitylamino)uracil + Orthophosphate (R07280, EC 3.1.3.104). Catalysed by 5-amino-6-(5-phospho-D-ribitylamino)uracil phosphatase: FJR47_09525.
(5) New starting compound: D-Ribulose 5-phosphate <=> L-3,4-Dihydroxybutan-2-one 4-phosphate. D-Ribulose 5-phosphate <=> L-3,4-Dihydroxybutan-2-one 4-phosphate + Formate (R07281, EC 4.1.99.12). Catalysed by 3,4-dihydroxy 2-butanone 4-phosphate synthase / GTP cyclohydrolase II: FJR47_04555.
(6) 5-Amino-6-(1-D-ribitylamino)uracil + L-3,4-Dihydroxybutan-2-one 4-phosphate <=> 6,7-Dimethyl-8-(D-ribityl)lumazine. 5-Amino-6-(1-D-ribitylamino)uracil + L-3,4-Dihydroxybutan-2-one 4-phosphate <=> 6,7-Dimethyl-8-(D-ribityl)lumazine + 2 H2O + Orthophosphate (R04457, EC 2.5.1.78). Catalysed by 6,7-dimethyl-8-ribityllumazine synthase: FJR47_01650.
(7) 6,7-Dimethyl-8-(D-ribityl)lumazine <=> Riboflavin. 2 6,7-Dimethyl-8-(D-ribityl)lumazine <=> Riboflavin + 5-Amino-6-(1-D-ribitylamino)uracil (R00066, EC 2.5.1.9). Catalysed by riboflavin synthase: ribE (FJR47_08860).
(8) Riboflavin <=> FMN. ATP + Riboflavin <=> ADP + FMN (R00549, EC 2.7.1.26). Catalysed by riboflavin kinase / FMN adenylyltransferase: FJR47_06250.
(9) FMN <=> FAD. ATP + FMN <=> Diphosphate + FAD (R00161, EC 2.7.7.2). Catalysed by riboflavin kinase / FMN adenylyltransferase: FJR47_06250.

Heme biosynthesis, plants and bacteria, glutamate => heme (module M00121, complete in this genome):
(1) L-Glutamate <=> L-Glutamyl-tRNA(Glu). tRNA(Glu) + L-Glutamate + ATP <=> L-Glutamyl-tRNA(Glu) + Diphosphate + AMP (R05578, EC 6.1.1.17). Catalysed by glutamyl-tRNA synthetase: FJR47_00645, FJR47_04965.
(2) L-Glutamyl-tRNA(Glu) <=> (S)-4-Amino-5-oxopentanoate. L-Glutamyl-tRNA(Glu) + NADPH + H+ <=> (S)-4-Amino-5-oxopentanoate + tRNA(Glu) + NADP+ (R04109, EC 1.2.1.70). Catalysed by glutamyl-tRNA reductase: FJR47_03905.
(3) (S)-4-Amino-5-oxopentanoate <=> 5-Aminolevulinate. 5-Aminolevulinate <=> (S)-4-Amino-5-oxopentanoate (R02272, EC 5.4.3.8). Catalysed by glutamate-1-semialdehyde 2,1-aminomutase: hemL (FJR47_05195).
(4) 5-Aminolevulinate <=> Porphobilinogen. 2 5-Aminolevulinate <=> Porphobilinogen + 2 H2O (R00036, EC 4.2.1.24). Catalysed by porphobilinogen synthase: hemB (FJR47_01580).
(5) Porphobilinogen <=> Hydroxymethylbilane. 4 Porphobilinogen + H2O <=> Hydroxymethylbilane + 4 Ammonia (R00084, EC 2.5.1.61). Catalysed by hydroxymethylbilane synthase: hemC (FJR47_03925).
(6) Hydroxymethylbilane <=> Uroporphyrinogen III. Hydroxymethylbilane <=> Uroporphyrinogen III + H2O (R03165, EC 4.2.1.75). Catalysed by uroporphyrinogen-III synthase: FJR47_01750, FJR47_04385.
(7) Uroporphyrinogen III <=> Coproporphyrinogen III. Uroporphyrinogen III <=> Coproporphyrinogen III + 4 CO2 (R03197, EC 4.1.1.37). Catalysed by uroporphyrinogen decarboxylase: FJR47_02900.
(8) Coproporphyrinogen III <=> Protoporphyrinogen IX. Coproporphyrinogen III + 2 S-Adenosyl-L-methionine <=> Protoporphyrinogen IX + 2 CO2 + 2 L-Methionine + 2 5'-Deoxyadenosine (R06895, EC 1.3.98.3). Catalysed by oxygen-independent coproporphyrinogen III oxidase: hemN (FJR47_02610).
(9) Protoporphyrinogen IX => Protoporphyrin. Protoporphyrinogen IX + 3 Acceptor <=> Protoporphyrin + 3 Reduced acceptor (R12605, EC 1.3.99.-). Catalysed by protoporphyrinogen IX oxidase: hemJ (FJR47_01600).
(10) Protoporphyrin <=> Heme. Protoporphyrin + Fe2+ <=> Heme + 2 H+ (R00310, EC 4.98.1.1). Catalysed by protoporphyrin/coproporphyrin ferrochelatase: FJR47_04155.

Shikimate pathway, phosphoenolpyruvate + erythrose-4P => chorismate (module M00022, complete in this genome):
(1) Phosphoenolpyruvate + D-Erythrose 4-phosphate <=> 2-Dehydro-3-deoxy-D-arabino-heptonate 7-phosphate. Phosphoenolpyruvate + D-Erythrose 4-phosphate + H2O <=> 2-Dehydro-3-deoxy-D-arabino-heptonate 7-phosphate + Orthophosphate (R01826, EC 2.5.1.54). Catalysed by 3-deoxy-7-phosphoheptulonate synthase: FJR47_05850.
(2) 2-Dehydro-3-deoxy-D-arabino-heptonate 7-phosphate <=> 3-Dehydroquinate. 2-Dehydro-3-deoxy-D-arabino-heptonate 7-phosphate <=> 3-Dehydroquinate + Orthophosphate (R03083, EC 4.2.3.4). Catalysed by 3-dehydroquinate synthase: FJR47_05530.
(3) 3-Dehydroquinate <=> 3-Dehydroshikimate. 3-Dehydroquinate <=> 3-Dehydroshikimate + H2O (R03084, EC 4.2.1.10). Catalysed by 3-dehydroquinate dehydratase II: aroQ (FJR47_03160).
(4) 3-Dehydroshikimate <=> Shikimate. Shikimate + NADP+ <=> 3-Dehydroshikimate + NADPH + H+ (R02413, EC 1.1.1.25). Catalysed by shikimate dehydrogenase: FJR47_05885.
(5) Shikimate <=> Shikimate 3-phosphate. ATP + Shikimate <=> ADP + Shikimate 3-phosphate (R02412, EC 2.7.1.71). Catalysed by shikimate kinase: FJR47_02105.
(6) Shikimate 3-phosphate <=> 5-O-(1-Carboxyvinyl)-3-phosphoshikimate. Phosphoenolpyruvate + Shikimate 3-phosphate <=> Orthophosphate + 5-O-(1-Carboxyvinyl)-3-phosphoshikimate (R03460, EC 2.5.1.19). Catalysed by 3-phosphoshikimate 1-carboxyvinyltransferase: aroA (FJR47_03965).
(7) 5-O-(1-Carboxyvinyl)-3-phosphoshikimate <=> Chorismate. 5-O-(1-Carboxyvinyl)-3-phosphoshikimate <=> Chorismate + Orthophosphate (R01714, EC 4.2.3.5). Catalysed by chorismate synthase: aroC (FJR47_09290).

Tryptophan biosynthesis, chorismate => tryptophan (module M00023, complete in this genome):
(1) Chorismate <=> Anthranilate. Chorismate + Ammonia <=> Anthranilate + Pyruvate + H2O (R00985, EC 4.1.3.27). Catalysed by anthranilate synthase component I: FJR47_05880; anthranilate synthase component II: FJR47_02455. Alternatively: Chorismate + L-Glutamine <=> Anthranilate + Pyruvate + L-Glutamate (R00986, EC 4.1.3.27). Catalysed by anthranilate synthase component I: FJR47_05880; anthranilate synthase component II: FJR47_02455.
(2) Anthranilate <=> N-(5-Phospho-D-ribosyl)anthranilate. N-(5-Phospho-D-ribosyl)anthranilate + Diphosphate <=> Anthranilate + 5-Phospho-alpha-D-ribose 1-diphosphate (R01073, EC 2.4.2.18). Catalysed by anthranilate phosphoribosyltransferase: trpD (FJR47_04725).
(3) N-(5-Phospho-D-ribosyl)anthranilate <=> 1-(2-Carboxyphenylamino)-1-deoxy-D-ribulose 5-phosphate (R03509, EC 5.3.1.24). Catalysed by phosphoribosylanthranilate isomerase: FJR47_07320.
(4) 1-(2-Carboxyphenylamino)-1-deoxy-D-ribulose 5-phosphate <=> Indoleglycerol phosphate. 1-(2-Carboxyphenylamino)-1-deoxy-D-ribulose 5-phosphate <=> Indoleglycerol phosphate + CO2 + H2O (R03508, EC 4.1.1.48). Catalysed by indole-3-glycerol phosphate synthase: trpC (FJR47_03350).
(5) Indoleglycerol phosphate <=> L-Tryptophan. L-Serine + Indoleglycerol phosphate <=> L-Tryptophan + D-Glyceraldehyde 3-phosphate + H2O (R02722, EC 4.2.1.20). Catalysed by tryptophan synthase alpha chain: trpA (FJR47_07775); tryptophan synthase beta chain: trpB (FJR47_03425), trpB (FJR47_05240).

Threonine biosynthesis, aspartate => homoserine => threonine (module M00018, complete in this genome):
(1) L-Aspartate <=> 4-Phospho-L-aspartate. ATP + L-Aspartate <=> ADP + 4-Phospho-L-aspartate (R00480, EC 2.7.2.4). Catalysed by aspartate kinase: FJR47_07650.
(2) 4-Phospho-L-aspartate <=> L-Aspartate 4-semialdehyde. L-Aspartate 4-semialdehyde + Orthophosphate + NADP+ <=> 4-Phospho-L-aspartate + NADPH + H+ (R02291, EC 1.2.1.11). Catalysed by aspartate-semialdehyde dehydrogenase: FJR47_02910.
(3) L-Aspartate 4-semialdehyde <=> L-Homoserine. L-Homoserine + NAD+ <=> L-Aspartate 4-semialdehyde + NADH + H+ (R01773, EC 1.1.1.3). Catalysed by homoserine dehydrogenase: FJR47_08750. Alternatively: L-Homoserine + NADP+ <=> L-Aspartate 4-semialdehyde + NADPH + H+ (R01775, EC 1.1.1.3). Catalysed by homoserine dehydrogenase: FJR47_08750.
(4) L-Homoserine <=> O-Phospho-L-homoserine. ATP + L-Homoserine <=> ADP + O-Phospho-L-homoserine (R01771, EC 2.7.1.39). Catalysed by homoserine kinase: FJR47_03100.
(5) O-Phospho-L-homoserine <=> L-Threonine. O-Phospho-L-homoserine + H2O <=> L-Threonine + Orthophosphate (R01466, EC 4.2.3.1). Catalysed by threonine synthase: FJR47_03715.

Pantothenate biosynthesis, valine/L-aspartate => pantothenate (module M00119, complete in this genome):
(1) L-Valine <=> 3-Methyl-2-oxobutanoic acid. Reaction R01214 (FJR47_08640), as in step 5 of module M00019.
(2) 3-Methyl-2-oxobutanoic acid <=> 2-Dehydropantoate. 5,10-Methylenetetrahydrofolate + 3-Methyl-2-oxobutanoic acid + H2O <=> Tetrahydrofolate + 2-Dehydropantoate (R01226, EC 2.1.2.11). Catalysed by 3-methyl-2-oxobutanoate hydroxymethyltransferase: panB (FJR47_07770).
(3) 2-Dehydropantoate <=> (R)-Pantoate. (R)-Pantoate + NADP+ <=> 2-Dehydropantoate + NADPH + H+ (R02472, EC 1.1.1.169). Catalysed by 2-dehydropantoate 2-reductase: FJR47_09095.
(4) New starting compound: L-Aspartate <=> beta-Alanine. L-Aspartate <=> beta-Alanine + CO2 (R00489, EC 4.1.1.11). Catalysed by aspartate 1-decarboxylase: FJR47_01295.
(5) (R)-Pantoate + beta-Alanine <=> Pantothenate. ATP + (R)-Pantoate + beta-Alanine <=> AMP + Diphosphate + Pantothenate (R02473, EC 6.3.2.1). Catalysed by pantoate--beta-alanine ligase: FJR47_01480.

Leucine biosynthesis, 2-oxoisovalerate => 2-oxoisocaproate (module M00432, complete in this genome):
(1) 3-Methyl-2-oxobutanoic acid + Acetyl-CoA <=> alpha-Isopropylmalate. alpha-Isopropylmalate + CoA <=> Acetyl-CoA + 3-Methyl-2-oxobutanoic acid + H2O (R01213, EC 2.3.3.13). Catalysed by 2-isopropylmalate synthase: FJR47_03915, leuA (FJR47_08685).
(2) alpha-Isopropylmalate <=> (2R,3S)-3-Isopropylmalate. alpha-Isopropylmalate <=> 2-Isopropylmaleate + H2O (R03968, EC 4.2.1.33). Catalysed by 3-isopropylmalate/(R)-2-methylmalate dehydratase large subunit: FJR47_09260; 3-isopropylmalate/(R)-2-methylmalate dehydratase small subunit: FJR47_05165. Then: (2R,3S)-3-Isopropylmalate <=> 2-Isopropylmaleate + H2O (R04001, EC 4.2.1.33). Catalysed by 3-isopropylmalate/(R)-2-methylmalate dehydratase large subunit: FJR47_09260; 3-isopropylmalate/(R)-2-methylmalate dehydratase small subunit: FJR47_05165.
(3) (2R,3S)-3-Isopropylmalate => 4-Methyl-2-oxopentanoate. (2R,3S)-3-Isopropylmalate + NAD+ <=> (2S)-2-Isopropyl-3-oxosuccinate + NADH + H+ (R04426, EC 1.1.1.85). Catalysed by 3-isopropylmalate dehydrogenase: leuB (FJR47_05160). Then: 4-Methyl-2-oxopentanoate + CO2 <=> (2S)-2-Isopropyl-3-oxosuccinate (R01652). Non-enzymatic.

dTDP-L-Rha biosynthesis, Glc-1P => dTDP-L-Rha (module M00793, complete in this genome):
(1) D-Glucose 1-phosphate <=> dTDP-glucose. dTTP + D-Glucose 1-phosphate <=> Diphosphate + dTDP-glucose (R02328, EC 2.7.7.24). Catalysed by glucose-1-phosphate thymidylyltransferase: rfbA (FJR47_00895).
(2) dTDP-glucose <=> dTDP-4-oxo-6-deoxy-D-glucose. dTDP-glucose <=> dTDP-4-oxo-6-deoxy-D-glucose + H2O (R06513, EC 4.2.1.46). Catalysed by dTDP-glucose 4,6-dehydratase: FJR47_00910.
(3) dTDP-4-oxo-6-deoxy-D-glucose <=> dTDP-4-dehydro-beta-L-rhamnose (R06514, EC 5.1.3.13). Catalysed by dTDP-4-dehydrorhamnose 3,5-epimerase: rfbC (FJR47_00900).
(4) dTDP-4-dehydro-beta-L-rhamnose <=> dTDP-L-rhamnose. dTDP-L-rhamnose + NADP+ <=> dTDP-4-dehydro-beta-L-rhamnose + NADPH + H+ (R02777, EC 1.1.1.133). Catalysed by dTDP-4-dehydrorhamnose reductase: rfbD (FJR47_00905).

Cysteine biosynthesis, serine => cysteine (module M00021, complete in this genome):
(1) L-Serine <=> O-Acetyl-L-serine. L-Serine + Acetyl-CoA <=> O-Acetyl-L-serine + CoA (R00586, EC 2.3.1.30). Catalysed by serine O-acetyltransferase: cysE (FJR47_04805).
(2) O-Acetyl-L-serine + Hydrogen sulfide <=> L-Cysteine. O-Acetyl-L-serine + Hydrogen sulfide <=> L-Cysteine + Acetate (R00897, EC 2.5.1.47). Catalysed by cysteine synthase: cysK (FJR47_01800).

C5 isoprenoid biosynthesis, non-mevalonate pathway (module M00096, partly present):
(1) D-Glyceraldehyde 3-phosphate + Pyruvate <=> 1-Deoxy-D-xylulose 5-phosphate. Pyruvate + D-Glyceraldehyde 3-phosphate <=> 1-Deoxy-D-xylulose 5-phosphate + CO2 (R05636, EC 2.2.1.7). Catalysed by 1-deoxy-D-xylulose-5-phosphate synthase: FJR47_02025.
(2) 1-Deoxy-D-xylulose 5-phosphate <=> 2-C-Methyl-D-erythritol 4-phosphate. 2-C-Methyl-D-erythritol 4-phosphate + NADP+ <=> 1-Deoxy-D-xylulose 5-phosphate + NADPH + H+ (R05688, EC 1.1.1.267). Catalysed by 1-deoxy-D-xylulose-5-phosphate reductoisomerase: FJR47_00550.
(3) 2-C-Methyl-D-erythritol 4-phosphate <=> 4-(Cytidine 5'-diphospho)-2-C-methyl-D-erythritol. 2-C-Methyl-D-erythritol 4-phosphate + CTP <=> 4-(Cytidine 5'-diphospho)-2-C-methyl-D-erythritol + Diphosphate (R05633, EC 2.7.7.60). Catalysed by 2-C-methyl-D-erythritol 4-phosphate cytidylyltransferase / 2-C-methyl-D-erythritol 2,4-cyclodiphosphate synthase: FJR47_06910.
(4) 4-(Cytidine 5'-diphospho)-2-C-methyl-D-erythritol <=> 2-Phospho-4-(cytidine 5'-diphospho)-2-C-methyl-D-erythritol. 4-(Cytidine 5'-diphospho)-2-C-methyl-D-erythritol + ATP <=> 2-Phospho-4-(cytidine 5'-diphospho)-2-C-methyl-D-erythritol + ADP (R05634, EC 2.7.1.148). Catalysed by 4-diphosphocytidyl-2-C-methyl-D-erythritol kinase: FJR47_01830.
(5) 2-Phospho-4-(cytidine 5'-diphospho)-2-C-methyl-D-erythritol <=> 2-C-Methyl-D-erythritol 2,4-cyclodiphosphate. 2-Phospho-4-(cytidine 5'-diphospho)-2-C-methyl-D-erythritol <=> 2-C-Methyl-D-erythritol 2,4-cyclodiphosphate + CMP (R05637, EC 4.6.1.12). Catalysed by 2-C-methyl-D-erythritol 4-phosphate cytidylyltransferase / 2-C-methyl-D-erythritol 2,4-cyclodiphosphate synthase: FJR47_06910.
(6) 2-C-Methyl-D-erythritol 2,4-cyclodiphosphate <=> 1-Hydroxy-2-methyl-2-butenyl 4-diphosphate. 2-C-Methyl-D-erythritol 2,4-cyclodiphosphate + 2 Reduced ferredoxin <=> 1-Hydroxy-2-methyl-2-butenyl 4-diphosphate + H2O + 2 Oxidized ferredoxin (R08689, EC 1.17.7.1). Catalysed by (E)-4-hydroxy-3-methylbut-2-enyl-diphosphate synthase: ispG (FJR47_01540). Alternatively: 1-Hydroxy-2-methyl-2-butenyl 4-diphosphate + H2O + Oxidized flavodoxin <=> 2-C-Methyl-D-erythritol 2,4-cyclodiphosphate + Reduced flavodoxin (R10859, EC 1.17.7.3). Catalysed by (E)-4-hydroxy-3-methylbut-2-enyl-diphosphate synthase: ispG.
(7) 1-Hydroxy-2-methyl-2-butenyl 4-diphosphate <=> Isopentenyl diphosphate. 1-Hydroxy-2-methyl-2-butenyl 4-diphosphate + 2 Reduced ferredoxin + 2 H+ <=> Isopentenyl diphosphate + 2 Oxidized ferredoxin + H2O (R05884, EC 1.17.7.4). Catalysed by 4-hydroxy-3-methylbut-2-en-1-yl diphosphate reductase: FJR47_03970.
(8) Isopentenyl diphosphate <=> Dimethylallyl diphosphate. Reaction R01123.

Lysine biosynthesis, DAP aminotransferase pathway, aspartate => lysine (module M00527, partly present):
(1) L-Aspartate <=> 4-Phospho-L-aspartate. Reaction R00480 (FJR47_07650), as in step 1 of module M00018.
(2) 4-Phospho-L-aspartate <=> L-Aspartate 4-semialdehyde. Reaction R02291 (FJR47_02910), as in step 2 of module M00018.
(3) L-Aspartate 4-semialdehyde <=> (2S,4S)-4-Hydroxy-2,3,4,5-tetrahydrodipicolinate. L-Aspartate 4-semialdehyde + Pyruvate <=> (2S,4S)-4-Hydroxy-2,3,4,5-tetrahydrodipicolinate + H2O (R10147, EC 4.3.3.7). Catalysed by 4-hydroxy-tetrahydrodipicolinate synthase: FJR47_04395.
(4) (2S,4S)-4-Hydroxy-2,3,4,5-tetrahydrodipicolinate <=> 2,3,4,5-Tetrahydrodipicolinate. 2,3,4,5-Tetrahydrodipicolinate + NAD+ + H2O <=> (2S,4S)-4-Hydroxy-2,3,4,5-tetrahydrodipicolinate + NADH + H+ (R04198, EC 1.17.1.8). Catalysed by 4-hydroxy-tetrahydrodipicolinate reductase: FJR47_08615. Alternatively: 2,3,4,5-Tetrahydrodipicolinate + NADP+ + H2O <=> (2S,4S)-4-Hydroxy-2,3,4,5-tetrahydrodipicolinate + NADPH + H+ (R04199, EC 1.17.1.8). Catalysed by 4-hydroxy-tetrahydrodipicolinate reductase: FJR47_08615.
(5) 2,3,4,5-Tetrahydrodipicolinate <=> LL-2,6-Diaminoheptanedioate. Reaction R07613.
(6) LL-2,6-Diaminoheptanedioate <=> meso-2,6-Diaminoheptanedioate (R02735, EC 5.1.1.7). Catalysed by diaminopimelate epimerase: FJR47_09380.
(7) meso-2,6-Diaminoheptanedioate <=> L-Lysine. meso-2,6-Diaminoheptanedioate <=> L-Lysine + CO2 (R00451, EC 4.1.1.20). Catalysed by diaminopimelate decarboxylase: lysA (FJR47_01990).

Siroheme biosynthesis, glutamyl-tRNA => siroheme (module M00846, partly present):
(1) L-Glutamyl-tRNA(Glu) <=> (S)-4-Amino-5-oxopentanoate. Reaction R04109 (FJR47_03905), as in step 2 of module M00121.
(2) (S)-4-Amino-5-oxopentanoate <=> 5-Aminolevulinate. Reaction R02272 (hemL), as in step 3 of module M00121.
(3) 5-Aminolevulinate <=> Porphobilinogen. Reaction R00036 (hemB), as in step 4 of module M00121.
(4) Porphobilinogen <=> Hydroxymethylbilane. Reaction R00084 (hemC), as in step 5 of module M00121.
(5) Hydroxymethylbilane <=> Uroporphyrinogen III. Reaction R03165 (FJR47_01750, FJR47_04385), as in step 6 of module M00121.
(6) Uroporphyrinogen III <=> Precorrin 2. 2 S-Adenosyl-L-methionine + Uroporphyrinogen III <=> 2 S-Adenosyl-L-homocysteine + Precorrin 2 (R03194, EC 2.1.1.107). Catalysed by uroporphyrin-III C-methyltransferase: cobA (FJR47_09165).
(7) Precorrin 2 <=> Sirohydrochlorin. Precorrin 2 + NAD+ <=> Sirohydrochlorin + NADH + H+ (R03947, EC 1.3.1.76). Catalysed by precorrin-2 dehydrogenase: FJR47_09125.
(8) Sirohydrochlorin <=> Siroheme. Reaction R02864.

Ornithine-ammonia cycle (module M00978, partly present):
(1) Ammonia <=> L-Glutamine. ATP + L-Glutamate + Ammonia <=> ADP + Orthophosphate + L-Glutamine (R00253, EC 6.3.1.2). Catalysed by glutamine synthetase: glnA (FJR47_08680).
(2) L-Glutamine <=> Carbamoyl phosphate. 2 ATP + L-Glutamine + HCO3- + H2O <=> 2 ADP + Orthophosphate + L-Glutamate + Carbamoyl phosphate (R00575, EC 6.3.5.5). Catalysed by carbamoyl-phosphate synthase large subunit: carB (FJR47_06840); carbamoyl-phosphate synthase small subunit: carA (FJR47_08975).
(3) Carbamoyl phosphate <=> L-Citrulline. Carbamoyl phosphate + L-Ornithine <=> Orthophosphate + L-Citrulline (R01398, EC 2.1.3.3). Catalysed by ornithine carbamoyltransferase: argF (FJR47_01585).
(4) L-Citrulline <=> N-(L-Arginino)succinate. ATP + L-Citrulline + L-Aspartate <=> AMP + Diphosphate + N-(L-Arginino)succinate (R01954, EC 6.3.4.5). Catalysed by argininosuccinate synthase: FJR47_06375.
(5) N-(L-Arginino)succinate <=> L-Arginine. N-(L-Arginino)succinate <=> Fumarate + L-Arginine (R01086, EC 4.3.2.1). Catalysed by argininosuccinate lyase: argH (FJR47_03940).
(6) L-Arginine <=> CO2 + Ammonia. Reaction R13308.

C10-C20 isoprenoid biosynthesis, bacteria (module M00364, partly present):
(1) Dimethylallyl diphosphate + Isopentenyl diphosphate <=> Geranyl diphosphate. Dimethylallyl diphosphate + Isopentenyl diphosphate <=> Diphosphate + Geranyl diphosphate (R01658, EC 2.5.1.1). Catalysed by farnesyl diphosphate synthase: FJR47_01305.
(2) Geranyl diphosphate + Isopentenyl diphosphate <=> trans,trans-Farnesyl diphosphate. Geranyl diphosphate + Isopentenyl diphosphate <=> Diphosphate + trans,trans-Farnesyl diphosphate (R02003, EC 2.5.1.10). Catalysed by farnesyl diphosphate synthase: FJR47_01305.
(3) trans,trans-Farnesyl diphosphate + Isopentenyl diphosphate <=> Geranylgeranyl diphosphate. Reaction R02061.

Further reactions:
* trans-Anhydromevalonate 5-phosphate <=> Isopentenyl phosphate. trans-Anhydromevalonate 5-phosphate <=> Isopentenyl phosphate + CO2 (R12895, EC 4.1.1.126). Catalysed by flavin prenyltransferase: FJR47_04840.
* 2-Phosphoglycolate <=> Glycolate. 2-Phosphoglycolate + H2O <=> Glycolate + Orthophosphate (R01334, EC 3.1.3.18). Catalysed by phosphoglycolate phosphatase: FJR47_04160, FJR47_08910.
* Glycolate + Oxygen <=> Glyoxylate + Hydrogen peroxide (R00475, EC 1.1.3.15). Catalysed by glycolate dehydrogenase FAD-linked subunit: FJR47_01520; glycolate dehydrogenase iron-sulfur subunit: FJR47_02615.
* Glycine <=> L-Serine. 5,10-Methylenetetrahydrofolate + Glycine + H2O <=> Tetrahydrofolate + L-Serine (R00945, EC 2.1.2.1). Catalysed by glycine hydroxymethyltransferase: FJR47_05870, FJR47_08445.
* Glycine <=> Ammonia. Glycine + Tetrahydrofolate + NAD+ <=> 5,10-Methylenetetrahydrofolate + Ammonia + CO2 + NADH + H+ (R01221, EC 1.4.1.27). Catalysed by dihydrolipoyl dehydrogenase: lpdA (FJR47_05270).
* Demethylmenaquinol <=> Menaquinol. Demethylmenaquinol + S-Adenosyl-L-methionine <=> Menaquinol + S-Adenosyl-L-homocysteine (R09736, EC 2.1.1.163). Catalysed by demethylmenaquinone methyltransferase / 2-methoxy-6-polyprenyl-1,4-benzoquinol methylase: ubiE (FJR47_03130).
* 4-Hydroxybenzoate + all-trans-Polyprenyl diphosphate <=> 4-Hydroxy-3-polyprenylbenzoate. all-trans-Polyprenyl diphosphate + 4-Hydroxybenzoate <=> 4-Hydroxy-3-polyprenylbenzoate + Diphosphate (R05000, EC 2.5.1.39). Catalysed by 4-hydroxybenzoate polyprenyltransferase: FJR47_08310.
* 4-Hydroxy-3-polyprenylbenzoate <=> 2-Polyprenylphenol. 2-Polyprenylphenol + CO2 <=> 4-Hydroxy-3-polyprenylbenzoate (R04985, EC 4.1.1.98). Catalysed by 4-hydroxy-3-polyprenylbenzoate decarboxylase: FJR47_03930; flavin prenyltransferase: FJR47_04840.
* 2-Methoxy-6-all-trans-polyprenyl-1,4-benzoquinol <=> 5-Methoxy-2-methyl-3-(all-trans-polyprenyl)benzene-1,4-diol. S-Adenosyl-L-methionine + 2-Methoxy-6-all-trans-polyprenyl-1,4-benzoquinol <=> S-Adenosyl-L-homocysteine + 5-Methoxy-2-methyl-3-(all-trans-polyprenyl)benzene-1,4-diol (R09737, EC 2.1.1.201). Catalysed by demethylmenaquinone methyltransferase / 2-methoxy-6-polyprenyl-1,4-benzoquinol methylase: ubiE.
* D-Mannose 6-phosphate <=> D-Mannose 1-phosphate (R01818, EC 5.4.2.8). Catalysed by phosphomannomutase / phosphoglucomutase: FJR47_02845; mannose-1-phosphate guanylyltransferase / phosphomannomutase: FJR47_05350.
* D-Mannose 1-phosphate <=> GDP-mannose. GTP + D-Mannose 1-phosphate <=> Diphosphate + GDP-mannose (R00885, EC 2.7.7.13). Catalysed by mannose-1-phosphate guanylyltransferase / phosphomannomutase: FJR47_05350.
* Anthraniloyl-CoA <=> 2-Methylquinolin-4-ol. Anthraniloyl-CoA + 2 Malonyl-CoA <=> 2-Methylquinolin-4-ol + 3 CO2 + 3 CoA (R12049, EC 2.3.1.-). Catalysed by acyl carrier protein: acpP (FJR47_07340).
* Indoleglycerol phosphate <=> Indole. Indoleglycerol phosphate <=> Indole + D-Glyceraldehyde 3-phosphate (R02340, EC 4.2.1.20). Catalysed by tryptophan synthase alpha chain: trpA; tryptophan synthase beta chain: trpB.
* L-Methionine <=> S-Adenosyl-L-methionine. Orthophosphate + Diphosphate + S-Adenosyl-L-methionine <=> ATP + L-Methionine + H2O (R00177, EC 2.5.1.6). Catalysed by S-adenosylmethionine synthetase: FJR47_06885, FJR47_08120.
* Citrate <=> cis-Aconitate. Citrate <=> cis-Aconitate + H2O (R01325, EC 4.2.1.3). Catalysed by aconitate hydratase 2 / 2-methylisocitrate dehydratase: acnB (FJR47_04860).
* cis-Aconitate <=> Isocitrate. Isocitrate <=> cis-Aconitate + H2O (R01900, EC 4.2.1.3). Catalysed by aconitate hydratase 2 / 2-methylisocitrate dehydratase: acnB.
* (S)-Malate <=> Oxaloacetate. (S)-Malate + NAD+ <=> Oxaloacetate + NADH + H+ (R00342, EC 1.1.1.37). Catalysed by malate dehydrogenase: mdh (FJR47_04895).
* ADP-glucose <=> Amylose. ADP-glucose + Amylose <=> ADP + Amylose (R02421, EC 2.4.1.21). Catalysed by starch synthase: FJR47_05320, FJR47_05330.
* Amylose <=> Starch (R02110, EC 2.4.1.18). Catalysed by 1,4-alpha-glucan branching enzyme: glgB (FJR47_05315).
* Chorismate <=> Prephenate (R01715, EC 5.4.99.5). Catalysed by chorismate mutase / prephenate dehydratase: pheA (FJR47_02000).
* Prephenate <=> Phenylpyruvate. Prephenate <=> Phenylpyruvate + H2O + CO2 (R01373, EC 4.2.1.51). Catalysed by chorismate mutase / prephenate dehydratase: pheA.
* Phenylpyruvate <=> L-Phenylalanine. L-Phenylalanine + 2-Oxoglutarate <=> Phenylpyruvate + L-Glutamate (R00694, EC 2.6.1.1, 2.6.1.9). Catalysed by aspartate aminotransferase: FJR47_04800; histidinol-phosphate aminotransferase: FJR47_02005.
